One subsystem of AGORA2 Campylobacter coli H56, a genome-scale metabolic model of Campylobacter coli H56, version 2.01: 11 reactions and 14 genes.

reaction | equation | compartment | EC | gene rule | PMID
3-deoxy-D-arabino-heptulosonate 7-phosphate synthetase | D-Erythrose 4-phosphate + Water + Phosphoenolpyruvate → 2-Dehydro-3-deoxy-D-arabino-heptonate 7-phosphate + hydrogenphosphate | cytosol | 4.1.2.15 | unknown genes and CCO96_RS05860 | -
3-dehydroquinate synthase | 2-Dehydro-3-deoxy-D-arabino-heptonate 7-phosphate → 3-Dehydroquinate + hydrogenphosphate | cytosol | 4.2.3.4 | WP_002779005.1 or CCO96_RS02870 | -
3-dehydroquinate dehydratase, irreversible | 3-Dehydroquinate → 3-Dehydroshikimate + Water | cytosol | 4.2.1.10 | CCO96_RS01945 or WP_002782122.1 | -
shikimate dehydrogenase | 3-Dehydroshikimate + proton + Nicotinamide adenine dinucleotide phosphate - reduced ⇌ Nicotinamide adenine dinucleotide phosphate + Shikimate | cytosol | 1.1.1.25 | CCO96_RS07535 or FOC43_RS05440 [WP_002780722.1] | -
shikimate kinase | ATP + Shikimate → ADP + proton + Shikimate 5-phosphate | cytosol | 2.7.1.71 | 887312.3.272_1.peg | -
3-phosphoshikimate 1-carboxyvinyltransferase | Phosphoenolpyruvate + Shikimate 5-phosphate ⇌ 5-O-(1-Carboxyvinyl)-3-phosphoshikimate + hydrogenphosphate | cytosol | 2.5.1.19 | 887312.3.971_6.peg | -
chorismate synthase | 5-O-(1-Carboxyvinyl)-3-phosphoshikimate → chorismate + hydrogenphosphate | cytosol | 4.2.3.5 | 887312.3.1205_9.peg | -
chorismate mutase | chorismate → Prephenate | cytosol | 5.4.99.5 | 887312.3.200_10_13.peg | -
L-arogenate:2-oxoglutarate aminotransferase | L-Arogenate + Oxaloacetate ⇌ L-aspartate + Prephenate | cytosol | 2.6.1.57 | 887312.3.1083_21.peg or 887312.3.201_17_20.peg or 887312.3.201_17_20.peg or 887312.3.957_21.peg | -
prephenate dehydratase | proton + Prephenate → Carbon dioxide + Water + keto-phenylpyruvate | cytosol | 4.2.1.51 | 887312.3.200_10_13.peg | -
Phenylalanine Transaminase | 2-Oxoglutarate + L-phenylalanine ⇌ L-glutamate + keto-phenylpyruvate | cytosol | 2.6.1.1, 2.6.1.42, 2.6.1.5, 2.6.1.57, 2.6.1.58, 2.6.1.9 | 887312.3.1083_21.peg or 887312.3.201_17_20.peg or 887312.3.201_17_20.peg or 887312.3.957_21.peg | -

Subsystem: Phenylalanine metabolism